AGORA2 Clostridium bolteae 90A5: Pentose phosphate pathway
Organism: Clostridium bolteae 90A5
27 reactions and 115 genes.

- 5-Dehydro-D-gluconate + H+ + NADPH ⇌ D-gluconate + NADP+ in the cytosol. 5-dehydro-D-gluconate reductase (EC 1.1.1.69), encoded by WP_002569728.1.
- Gluconolactone + H2O ⇌ D-gluconate + H+ in the cytosol. D-Glucono-1,5-lactone lactonohydrolase (EC 3.1.1.17), encoded by HMPREF1095_RS12120.
- D-gluconate → 2-Dehydro-3-deoxy-D-gluconate + H2O in the cytosol. Gluconate dehydratase (EC 4.2.1.39), encoded by HMPREF1095_RS16200 or HMPREF1095_RS04400 or HMPREF1095_RS25675.
- ATP + 2-deoxy-D-ribose → 2-deoxy-D-ribose 5-phosphate(2-) + ADP + H+ in the cytosol. Deoxyribokinase (EC 2.7.1.15), encoded by HMPREF1095_RS09375 or WP_002566110.1 or HMPREF1095_RS03710 or HMPREF1095_RS05855 or HMPREF1095_RS19070 or WP_002567102.1 or HMPREF1095_RS27970 or HMPREF1095_RS05245 or WP_002569735.1 or HMPREF1095_RS12835 or HMPREF1095_RS23825 or HMPREF1095_RS19015 or WP_002569032.1 or WP_002566121.1 or HMPREF1095_RS03525 or HMPREF1095_RS20430.
- 2-deoxy-D-ribose 5-phosphate(2-) ⇌ Acetaldehyde + Glyceraldehyde 3-phosphate in the cytosol. 2-Deoxy-D-ribose-5-phosphate acetaldehyde-lyase (EC 4.1.2.4), encoded by HMPREF1095_RS15465 or HMPREF1095_RS17035 or HMPREF1095_RS19075.
- 2-Dehydro-3-deoxy-D-gluconate 6-phosphate ⇌ Glyceraldehyde 3-phosphate + Pyruvate in the cytosol. 2-dehydro-3-deoxy-D-gluconate-6-phosphate (EC 4.1.2.14), encoded by (HMPREF1095_RS27535 or HMPREF1095_RS07390) and (HMPREF1095_RS27535 or HMPREF1095_RS07390).
- Glyceraldehyde 3-phosphate + Sedoheptulose 7-phosphate ⇌ D-Erythrose 4-phosphate + D-Fructose 6-phosphate in the cytosol. Transaldolase (EC 2.2.1.2), encoded by (HMPREF1095_RS20420 or WP_002569030.1) or WP_002566554.1.
- Sedoheptulose 1,7-bisphosphate ⇌ Dihydroxyacetone phosphate + D-Erythrose 4-phosphate in the cytosol. Sedoheptulose 1,7-bisphosphate D-glyceraldehyde-3-phosphate-lyase (EC 4.1.2.13), encoded by (HMPREF1095_RS00100 or HMPREF1095_RS00105 or HMPREF1095_RS03530 or HMPREF1095_RS05870 or HMPREF1095_RS23885 or HMPREF1095_RS23880 or HMPREF1095_RS23850 or HMPREF1095_RS18820 or HMPREF1095_RS24730 or HMPREF1095_RS09380 or HMPREF1095_RS19570 or HMPREF1095_RS04760) or HMPREF1095_RS12455.
- D-Erythrose 4-phosphate + D-xylulose 5-phosphate(2-) ⇌ D-Fructose 6-phosphate + Glyceraldehyde 3-phosphate in the cytosol. Transketolase (EC 2.2.1.1), encoded by (WP_002567081.1 or WP_002567082.1 or WP_002568753.1 or WP_002568463.1 or WP_002565417.1 or HMPREF1095_RS03190 or WP_002568752.1 or WP_002567958.1 or WP_002565418.1 or WP_002567959.1) or (HMPREF1095_RS15185 or HMPREF1095_RS01735 or HMPREF1095_RS12930 or HMPREF1095_RS16470) or (HMPREF1095_RS12935 or HMPREF1095_RS16475 or HMPREF1095_RS01730 or HMPREF1095_RS15190).
- H+ + Thiamine diphosphate + D-xylulose 5-phosphate(2-) ⇌ alpha,beta-Dihydroxyethyl-ThDP + Glyceraldehyde 3-phosphate in the cytosol. D-xylulose-5-phosphate:thiamin diphosphate glycolaldehydetransferase, encoded by WP_002569666.1.
- alpha-D-Ribose 5-phosphate + D-xylulose 5-phosphate(2-) ⇌ Glyceraldehyde 3-phosphate + Sedoheptulose 7-phosphate in the cytosol. Transketolase (EC 2.2.1.1), encoded by (WP_002567958.1 or WP_002565418.1 or WP_002567959.1 or WP_002565417.1 or HMPREF1095_RS03190 or WP_002568752.1 or WP_002568753.1 or WP_002568463.1 or WP_002567081.1 or WP_002567082.1) or (HMPREF1095_RS16470 or HMPREF1095_RS15185 or HMPREF1095_RS12930 or HMPREF1095_RS01735) or (HMPREF1095_RS01730 or HMPREF1095_RS15190 or HMPREF1095_RS16475 or HMPREF1095_RS12935).
- ATP + Sedoheptulose 7-phosphate → ADP + H+ + Sedoheptulose 1,7-bisphosphate in the cytosol. ATPSedoheptulose 7-phosphate 1-phosphotransferase (EC 2.7.1.11), encoded by WP_002567258.1 or HMPREF1095_RS07750 or HMPREF1095_RS03735 or WP_002566083.1 or HMPREF1095_RS00110 or WP_002565848.1 or HMPREF1095_RS12050 or HMPREF1095_RS22585 or WP_002566458.1 or WP_002567264.1 or HMPREF1095_RS12020 or WP_002564617.1 or WP_002569730.1.
- 2-Deoxy-D-ribose 1-phosphate ⇌ 2-deoxy-D-ribose 5-phosphate(2-) in the cytosol. 2-Deoxy-D-Ribose 1-Phosphate 1, 5-Phosphomutase Ec:5.4.2.7, encoded by (WP_002567760.1 or HMPREF1095_RS15470) or HMPREF1095_RS03505.
- beta-D-glucose 6-phosphate + NADP+ ⇌ 6-phospho-D-glucono-1,5-lactone + H+ + NADPH in the cytosol. beta-D-Glucose-6-phosphateNADP+ 1-oxoreductase (EC 1.1.1.49), encoded by HMPREF1095_RS18930 or WP_002568445.1.
- 6-phospho-D-glucono-1,5-lactone + H2O → 6-Phospho-D-gluconate + H+ in the cytosol. 6-Phosphogluconolactonase (EC 3.1.1.31), encoded by WP_002569000.1 or HMPREF1095_RS22400 or HMPREF1095_RS20270 or HMPREF1095_RS18920 or HMPREF1095_RS17655.
- 6-Phospho-D-gluconate + NADP+ → CO2 + NADPH + D-ribulose 5-phosphate(2-) in the cytosol. Phosphogluconate Dehydrogenase (EC 1.1.1.351, 1.1.1.44), encoded by HMPREF1095_RS18925.
- D-ribulose 5-phosphate(2-) ⇌ D-xylulose 5-phosphate(2-) in the cytosol. Ribulose 5-Phosphate 3-Epimerase (EC 5.1.3.1), encoded by (HMPREF1095_RS08215 or WP_002569563.1 or HMPREF1095_RS27555 or WP_002564526.1) or (HMPREF1095_RS18225 or WP_002568303.1).
- alpha-D-Ribose 5-phosphate ⇌ D-ribulose 5-phosphate(2-) in the cytosol. Ribose-5-Phosphate Isomerase (EC 5.3.1.6), encoded by HMPREF1095_RS18935 or (HMPREF1095_RS20260 or HMPREF1095_RS13925 or HMPREF1095_RS26035 or WP_002568998.1) or (WP_002566456.1 or WP_002568446.1 or WP_002569887.1).
- 6-Phospho-D-gluconate + NAD+ → CO2 + NADH + D-ribulose 5-phosphate(2-) in the cytosol. phosphogluconate dehydrogenase, NAD-dependent, encoded by HMPREF1095_RS18925.
- D-Glucose 6-phosphate + NADP+ → 6-phospho-D-glucono-1,5-lactone + H+ + NADPH in the cytosol. glucose 6-phosphate dehydrogenase, encoded by HMPREF1095_RS18930 or WP_002568445.1.
- alpha-D-Ribose 1-phosphate ⇌ alpha-D-Ribose 5-phosphate in the cytosol. Phosphopentomutase (EC 5.4.2.-, 5.4.2.2, 5.4.2.7), encoded by (WP_002567760.1 or HMPREF1095_RS15470) or HMPREF1095_RS03505.
- ATP + alpha-D-Ribose 5-phosphate ⇌ AMP + H+ + 5-Phospho-alpha-D-ribose 1-diphosphate in the cytosol. Phosphoribosylpyrophosphate Synthetase (EC 2.7.6.1), encoded by HMPREF1095_RS17255 or HMPREF1095_RS10845.
- ATP + D-ribose → ADP + H+ + alpha-D-Ribose 5-phosphate in the cytosol. Ribokinase (EC 2.7.1.15), encoded by HMPREF1095_RS05855 or HMPREF1095_RS03710 or WP_002566110.1 or HMPREF1095_RS09375 or HMPREF1095_RS20430 or HMPREF1095_RS23825 or HMPREF1095_RS12835 or WP_002569735.1 or HMPREF1095_RS03525 or WP_002566121.1 or WP_002569032.1 or HMPREF1095_RS19015 or WP_002567102.1 or HMPREF1095_RS05245 or HMPREF1095_RS27970 or HMPREF1095_RS19070.
- ATP + D-ribulose → ADP + H+ + D-ribulose 5-phosphate(2-) in the cytosol. D-Ribulokinase (EC 2.7.1.47), encoded by (WP_002568263.1 or HMPREF1095_RS18030 or HMPREF1095_RS04910) or (WP_002566229.1 or HMPREF1095_RS23730).
- ATP + L-Ribulose → ADP + H+ + L-Ribulose 5-phosphate in the cytosol. L-ribulokinase (L-ribulose) (EC 2.7.1.16), encoded by WP_002568263.1 or HMPREF1095_RS18030 or HMPREF1095_RS04910.
- NAD+ + xylitol ⇌ H+ + NADH + D-xylulose in the cytosol. Xylitol Dehydrogenase (D-Xyulose-Forming) (EC 1.1.1.9), encoded by HMPREF1095_RS15175.
- ATP + D-xylulose → ADP + H+ + D-xylulose 5-phosphate(2-) in the cytosol. Xylulokinase (EC 2.7.1.17), encoded by HMPREF1095_RS04765 or HMPREF1095_RS12945 or HMPREF1095_RS24430 or HMPREF1095_RS13005 or HMPREF1095_RS05135 or HMPREF1095_RS18055 or HMPREF1095_RS00690 or HMPREF1095_RS23390.

Genes: WP_002569728.1, HMPREF1095_RS09375, WP_002566110.1, HMPREF1095_RS03710, HMPREF1095_RS05855, HMPREF1095_RS19070, WP_002567102.1, HMPREF1095_RS27970, HMPREF1095_RS05245, WP_002569735.1, HMPREF1095_RS12835, HMPREF1095_RS23825, HMPREF1095_RS19015, WP_002569032.1, WP_002566121.1, HMPREF1095_RS03525, HMPREF1095_RS20430, HMPREF1095_RS15465, HMPREF1095_RS17035, HMPREF1095_RS19075, HMPREF1095_RS27535, HMPREF1095_RS07390, HMPREF1095_RS00100, HMPREF1095_RS00105, HMPREF1095_RS03530, HMPREF1095_RS05870, HMPREF1095_RS23885, HMPREF1095_RS23880, HMPREF1095_RS23850, HMPREF1095_RS18820, HMPREF1095_RS24730, HMPREF1095_RS09380, HMPREF1095_RS19570, HMPREF1095_RS04760, HMPREF1095_RS12455, HMPREF1095_RS12120, HMPREF1095_RS18930, WP_002568445.1, HMPREF1095_RS16200, HMPREF1095_RS04400, HMPREF1095_RS25675, HMPREF1095_RS18925, WP_002567258.1, HMPREF1095_RS07750, HMPREF1095_RS03735, WP_002566083.1, HMPREF1095_RS00110, WP_002565848.1, HMPREF1095_RS12050, HMPREF1095_RS22585, WP_002566458.1, WP_002567264.1, HMPREF1095_RS12020, WP_002564617.1, WP_002569730.1, WP_002569000.1, HMPREF1095_RS22400, HMPREF1095_RS20270, HMPREF1095_RS18920, HMPREF1095_RS17655, WP_002567760.1, HMPREF1095_RS15470, HMPREF1095_RS03505, HMPREF1095_RS17255, HMPREF1095_RS10845, WP_002568263.1, HMPREF1095_RS18030, HMPREF1095_RS04910, WP_002566229.1, HMPREF1095_RS23730, HMPREF1095_RS08215, WP_002569563.1, HMPREF1095_RS27555, WP_002564526.1, HMPREF1095_RS18225, WP_002568303.1, HMPREF1095_RS18935, HMPREF1095_RS20260, HMPREF1095_RS13925, HMPREF1095_RS26035, WP_002568998.1, WP_002566456.1, WP_002568446.1, WP_002569887.1, HMPREF1095_RS20420, WP_002569030.1, WP_002566554.1, WP_002569666.1, WP_002567958.1, WP_002565418.1, WP_002567959.1, WP_002565417.1, HMPREF1095_RS03190, WP_002568752.1, WP_002568753.1, WP_002568463.1, WP_002567081.1, WP_002567082.1, HMPREF1095_RS16470, HMPREF1095_RS15185, HMPREF1095_RS12930, HMPREF1095_RS01735, HMPREF1095_RS01730, HMPREF1095_RS15190, HMPREF1095_RS16475, HMPREF1095_RS12935, HMPREF1095_RS04765, HMPREF1095_RS12945, HMPREF1095_RS24430, HMPREF1095_RS13005, HMPREF1095_RS05135, HMPREF1095_RS18055, HMPREF1095_RS00690, HMPREF1095_RS23390, HMPREF1095_RS15175